One subsystem of AGORA2 Helicobacter pylori GAM42Ai, a genome-scale metabolic model of Helicobacter pylori GAM42Ai, version 2.01: 3 reactions and 4 genes.
Reactions are grouped by the subsystem they have in other AGORA2 strains.

1. Inositol-1, 4, 5-Trisphosphate 3-Kinase
   ATP + 1D-myo-inositol 1,4,5-trisphosphate(6-) -> ADP + H+ + 1D-myo-inositol 1,3,4,5-tetrakisphosphate(8-)  (cytoplasm)
   Genes: HMPREF1424_RS08145 or WP_001928951.1

2. myo-Inositol-hexakisphosphate 6-phosphohydrolase
   H2O + myo-inositol hexakisphosphate(12-) <-> myo-inositol 1,3,4,5,6-pentakisphosphate(10-) + phosphate  (cytoplasm)
   Genes: HMPREF1424_RS06635

3. ATP:1-phosphatidyl-1D-myo-inositol-4-phosphate 5-phosphotransferase
   ATP + 1-phosphatidyl-1D-myo-inositol 4-phosphate(3-) <-> ADP + H+ + phosphatidylinositol 4,5-bisphosphate  (cytoplasm)
   Genes: WP_001164295.1

Genes: HMPREF1424_RS08145, WP_001928951.1, HMPREF1424_RS06635, WP_001164295.1

Subsystem: Inositol phosphate metabolism